Microbial metabolism in diverse environments - Shouchella lehensis (part 1 of 2)
KEGG pathway ble01120
Organism: Shouchella lehensis (Prokaryotes > Bacteria > Bacilli > Shouchella)
The steps and any description are KEGG's general ones. This genome's genes are matched to them by orthology.
Class: Pathway map

Pentose phosphate pathway (Pentose phosphate cycle) (module M00004, complete in this genome)
1. beta-D-Glucose 6-phosphate <=> D-Glucono-1,5-lactone 6-phosphate. beta-D-Glucose 6-phosphate + NADP+ <=> D-Glucono-1,5-lactone 6-phosphate + NADPH + H+ (R02736, EC 1.1.1.363, 1.1.1.49). Catalysed by glucose-6-phosphate 1-dehydrogenase: BleG1_1677. Alternatively: beta-D-Glucose 6-phosphate + NAD+ <=> D-Glucono-1,5-lactone 6-phosphate + NADH + H+ (R10907, EC 1.1.1.363). Catalysed by glucose-6-phosphate 1-dehydrogenase: BleG1_1677.
2. D-Glucono-1,5-lactone 6-phosphate <=> 6-Phospho-D-gluconate. D-Glucono-1,5-lactone 6-phosphate + H2O <=> 6-Phospho-D-gluconate (R02035, EC 3.1.1.31). Catalysed by 6-phosphogluconolactonase: BleG1_3268.
3. 6-Phospho-D-gluconate <=> D-Ribulose 5-phosphate. 6-Phospho-D-gluconate + NADP+ <=> D-Ribulose 5-phosphate + CO2 + NADPH + H+ (R01528, EC 1.1.1.44). Catalysed by 6-phosphogluconate dehydrogenase: BleG1_1679. Alternatively: 6-Phospho-D-gluconate + NAD+ <=> D-Ribulose 5-phosphate + CO2 + NADH + H+ (R10221, EC 1.1.1.343). Catalysed by 6-phosphogluconate dehydrogenase: BleG1_1679.
4. D-Ribulose 5-phosphate <=> D-Xylulose 5-phosphate (R01529, EC 5.1.3.1). Catalysed by ribulose-phosphate 3-epimerase: BleG1_2300.
5. From the product of step 3: D-Ribulose 5-phosphate <=> D-Ribose 5-phosphate. D-Ribose 5-phosphate <=> D-Ribulose 5-phosphate (R01056, EC 5.3.1.6). Catalysed by ribose 5-phosphate isomerase B: BleG1_3724.
6. D-Ribose 5-phosphate + D-Xylulose 5-phosphate <=> Sedoheptulose 7-phosphate + D-Glyceraldehyde 3-phosphate. Sedoheptulose 7-phosphate + D-Glyceraldehyde 3-phosphate <=> D-Ribose 5-phosphate + D-Xylulose 5-phosphate (R01641, EC 2.2.1.1). Catalysed by transketolase: BleG1_2159.
7. Sedoheptulose 7-phosphate + D-Glyceraldehyde 3-phosphate <=> D-Erythrose 4-phosphate + D-Fructose 6-phosphate (R08575, EC 2.2.1.2). Catalysed by transaldolase: BleG1_3741.
8. D-Erythrose 4-phosphate + D-Xylulose 5-phosphate <=> D-Fructose 6-phosphate + D-Glyceraldehyde 3-phosphate. D-Fructose 6-phosphate + D-Glyceraldehyde 3-phosphate <=> D-Erythrose 4-phosphate + D-Xylulose 5-phosphate (R01067, EC 2.2.1.1). Catalysed by transketolase: BleG1_2159.
9. D-Fructose 6-phosphate <=> alpha-D-Glucose 6-phosphate. alpha-D-Glucose 6-phosphate <=> D-Fructose 6-phosphate (R13199, EC 5.3.1.9). Catalysed by glucose-6-phosphate isomerase: BleG1_2902.
10. alpha-D-Glucose 6-phosphate <=> beta-D-Glucose 6-phosphate (R02739, EC 5.3.1.9). Catalysed by glucose-6-phosphate isomerase: BleG1_2902.

Methylcitrate cycle (module M00982, complete in this genome)
1. Oxaloacetate + Propanoyl-CoA <=> 2-Methylcitrate. 2-Methylcitrate + CoA <=> Propanoyl-CoA + Oxaloacetate + H2O (R00931, EC 2.3.3.5). Catalysed by 2-methylcitrate synthase: BleG1_2709.
2. 2-Methylcitrate <=> 2-Methyl-trans-aconitate. Reaction R11263. No gene is listed for this step.
3. 2-Methyl-trans-aconitate <=> (Z)-But-2-ene-1,2,3-tricarboxylate. Reaction R11264. No gene is listed for this step.
- Alternative to steps 2-3: 2-Methylcitrate <=> (Z)-But-2-ene-1,2,3-tricarboxylate. 2-Methylcitrate <=> (Z)-But-2-ene-1,2,3-tricarboxylate + H2O (R04424, EC 4.2.1.79). Catalysed by 2-methylcitrate dehydratase: BleG1_1638.
4. (Z)-But-2-ene-1,2,3-tricarboxylate <=> (2S,3R)-3-Hydroxybutane-1,2,3-tricarboxylate. (2S,3R)-3-Hydroxybutane-1,2,3-tricarboxylate <=> (Z)-But-2-ene-1,2,3-tricarboxylate + H2O (R04425, EC 4.2.1.99). Catalysed by aconitate hydratase A / 2-methylisocitrate dehydratase: BleG1_2150.
5. (2S,3R)-3-Hydroxybutane-1,2,3-tricarboxylate <=> Succinate. (2S,3R)-3-Hydroxybutane-1,2,3-tricarboxylate <=> Pyruvate + Succinate (R00409, EC 4.1.3.30). Catalysed by methylisocitrate lyase: BleG1_1639.
6. Succinate <=> Fumarate. Quinone + Succinate <=> Hydroquinone + Fumarate (R02164, EC 1.3.5.1). Catalysed by succinate dehydrogenase flavoprotein subunit: BleG1_2655; succinate dehydrogenase iron-sulfur subunit: BleG1_2654; succinate dehydrogenase cytochrome b subunit: BleG1_2656.
7. Fumarate <=> (S)-Malate. (S)-Malate <=> Fumarate + H2O (R01082, EC 4.2.1.2). Catalysed by fumarate hydratase, class II: BleG1_1553.
8. (S)-Malate <=> Oxaloacetate. (S)-Malate + NAD+ <=> Oxaloacetate + NADH + H+ (R00342, EC 1.1.1.37). Catalysed by malate dehydrogenase: BleG1_2707. Alternatively: (S)-Malate + Quinone <=> Oxaloacetate + Hydroquinone (R00361, EC 1.1.5.4). Catalysed by malate dehydrogenase (quinone): BleG1_3940.

Ectoine biosynthesis, aspartate => ectoine (module M00033, complete in this genome)
1. L-Aspartate <=> 4-Phospho-L-aspartate. ATP + L-Aspartate <=> ADP + 4-Phospho-L-aspartate (R00480, EC 2.7.2.4). Catalysed by aspartate kinase: BleG1_1573, BleG1_2202.
2. 4-Phospho-L-aspartate <=> L-Aspartate 4-semialdehyde. L-Aspartate 4-semialdehyde + Orthophosphate + NADP+ <=> 4-Phospho-L-aspartate + NADPH + H+ (R02291, EC 1.2.1.11). Catalysed by aspartate-semialdehyde dehydrogenase: BleG1_2203.
3. L-Aspartate 4-semialdehyde <=> L-2,4-Diaminobutanoate. L-Glutamate + L-Aspartate 4-semialdehyde <=> 2-Oxoglutarate + L-2,4-Diaminobutanoate (R06977, EC 2.6.1.76). Catalysed by diaminobutyrate-2-oxoglutarate transaminase: BleG1_0294.
4. L-2,4-Diaminobutanoate <=> N(gamma)-Acetyldiaminobutyrate. L-2,4-Diaminobutanoate + Acetyl-CoA <=> N(gamma)-Acetyldiaminobutyrate + CoA (R06978, EC 2.3.1.178). Catalysed by L-2,4-diaminobutyric acid acetyltransferase: BleG1_0293.
5. N(gamma)-Acetyldiaminobutyrate <=> Ectoine. N(gamma)-Acetyldiaminobutyrate <=> H2O + Ectoine (R06979, EC 4.2.1.108). Catalysed by L-ectoine synthase: BleG1_0295.

Assimilatory sulfate reduction, sulfate => H2S (module M00176, complete in this genome)
1. Sulfate <=> Adenylyl sulfate. ATP + Sulfate <=> Diphosphate + Adenylyl sulfate (R00529, EC 2.7.7.4). Catalysed by sulfate adenylyltransferase: BleG1_0794.
2. Adenylyl sulfate <=> 3'-Phosphoadenylyl sulfate. ATP + Adenylyl sulfate <=> ADP + 3'-Phosphoadenylyl sulfate (R00509, EC 2.7.1.25). Catalysed by adenylylsulfate kinase: BleG1_0795.
3. 3'-Phosphoadenylyl sulfate <=> Sulfite. Thioredoxin + 3'-Phosphoadenylyl sulfate <=> Thioredoxin disulfide + Sulfite + Adenosine 3',5'-bisphosphate (R02021, EC 1.8.4.8). Catalysed by phosphoadenosine phosphosulfate reductase: BleG1_0793.
4. Sulfite <=> Hydrogen sulfide. Hydrogen sulfide + 3 NADP+ + 3 H2O <=> Sulfite + 3 NADPH + 3 H+ (R00858, EC 1.8.1.2). Catalysed by sulfite reductase (NADPH) flavoprotein alpha-component: BleG1_0799; sulfite reductase (NADPH) hemoprotein beta-component: BleG1_0800.

Phosphate acetyltransferase-acetate kinase pathway, acetyl-CoA => acetate (module M00579, complete in this genome)
1. Acetyl-CoA <=> Acetyl phosphate. Acetyl-CoA + Orthophosphate <=> CoA + Acetyl phosphate (R00230, EC 2.3.1.8). Catalysed by phosphate acetyltransferase: BleG1_3770.
2. Acetyl phosphate <=> Acetate. ATP + Acetate <=> ADP + Acetyl phosphate (R00315, EC 2.7.2.1). Catalysed by acetate kinase: BleG1_2733.

Reductive pentose phosphate cycle (Calvin cycle) (module M00165, partly present)
1. CO2 + D-Ribulose 1,5-bisphosphate <=> 3-Phospho-D-glycerate. Reaction R00024. No gene is listed for this step.
2. 3-Phospho-D-glycerate <=> 3-Phospho-D-glyceroyl phosphate. ATP + 3-Phospho-D-glycerate <=> ADP + 3-Phospho-D-glyceroyl phosphate (R01512, EC 2.7.2.3). Catalysed by phosphoglycerate kinase: BleG1_2998.
3. 3-Phospho-D-glyceroyl phosphate <=> D-Glyceraldehyde 3-phosphate. D-Glyceraldehyde 3-phosphate + Orthophosphate + NAD+ <=> 3-Phospho-D-glyceroyl phosphate + NADH + H+ (R01061, EC 1.2.1.12, 1.2.1.59). Catalysed by glyceraldehyde 3-phosphate dehydrogenase (phosphorylating): BleG1_2999; glyceraldehyde-3-phosphate dehydrogenase (NAD(P)+) (phosphorylating): BleG1_2698. Alternatively: D-Glyceraldehyde 3-phosphate + Orthophosphate + NADP+ <=> 3-Phospho-D-glyceroyl phosphate + NADPH + H+ (R01063, EC 1.2.1.59). Catalysed by glyceraldehyde-3-phosphate dehydrogenase (NAD(P)+) (phosphorylating): BleG1_2698.
4. D-Glyceraldehyde 3-phosphate <=> Glycerone phosphate (R01015, EC 5.3.1.1). Catalysed by triosephosphate isomerase (TIM): BleG1_2997.
5. D-Glyceraldehyde 3-phosphate + Glycerone phosphate <=> D-Fructose 1,6-bisphosphate. D-Fructose 1,6-bisphosphate <=> Glycerone phosphate + D-Glyceraldehyde 3-phosphate (R01068, EC 4.1.2.13). Catalysed by fructose-bisphosphate aldolase, class I: BleG1_0512; fructose-bisphosphate aldolase, class II: BleG1_3341, BleG1_3742.
6. D-Fructose 1,6-bisphosphate <=> D-Fructose 6-phosphate. D-Fructose 1,6-bisphosphate + H2O <=> D-Fructose 6-phosphate + Orthophosphate (R00762, EC 3.1.3.11). Catalysed by fructose-1,6-bisphosphatase II: BleG1_3739.
7. D-Fructose 6-phosphate + D-Glyceraldehyde 3-phosphate <=> D-Erythrose 4-phosphate + D-Xylulose 5-phosphate. Reaction R01067 (BleG1_2159), as in step 8 of module M00004.
8. D-Erythrose 4-phosphate + Glycerone phosphate <=> Sedoheptulose 1,7-bisphosphate. Sedoheptulose 1,7-bisphosphate <=> Glycerone phosphate + D-Erythrose 4-phosphate (R01829, EC 4.1.2.13). Catalysed by fructose-bisphosphate aldolase, class I: BleG1_0512; fructose-bisphosphate aldolase, class II: BleG1_3341, BleG1_3742.
9. From the product of step 7: D-Erythrose 4-phosphate + D-Fructose 6-phosphate <=> Sedoheptulose 7-phosphate + D-Glyceraldehyde 3-phosphate. Reaction R08575 (BleG1_3741), as in step 7 of module M00004.
10. From the product of step 8: Sedoheptulose 1,7-bisphosphate <=> Sedoheptulose 7-phosphate. Reaction R01845. No gene is listed for this step.
11. Sedoheptulose 7-phosphate + D-Glyceraldehyde 3-phosphate <=> D-Ribose 5-phosphate + D-Xylulose 5-phosphate. Reaction R01641 (BleG1_2159), as in step 6 of module M00004.
12. D-Ribose 5-phosphate <=> D-Ribulose 5-phosphate. Reaction R01056 (BleG1_3724), as in step 5 of module M00004.
13. From the product of step 11: D-Xylulose 5-phosphate <=> D-Ribulose 5-phosphate. Reaction R01529 (BleG1_2300), as in step 4 of module M00004.
14. D-Ribulose 5-phosphate <=> D-Ribulose 1,5-bisphosphate. Reaction R01523. No gene is listed for this step.

Reductive citrate cycle (Arnon-Buchanan cycle) (module M00173, partly present)
1. Acetyl-CoA <=> Pyruvate. Reaction R01196 or R10866. No gene is listed for this step.
2. Pyruvate <=> Phosphoenolpyruvate. Reaction R00199 or R00206. No gene is listed for this step.
3. Phosphoenolpyruvate <=> Oxaloacetate. Reaction R00345. No gene is listed for this step.
- Alternative to steps 2-3: Pyruvate <=> Oxaloacetate. ATP + Pyruvate + HCO3- <=> ADP + Orthophosphate + Oxaloacetate (R00344, EC 6.4.1.1). Catalysed by pyruvate carboxylase: BleG1_2378.
4. Oxaloacetate <=> (S)-Malate. Reaction R00342 (BleG1_2707), as in step 8 of module M00982.
5. (S)-Malate <=> Fumarate. Reaction R01082 (BleG1_1553), as in step 7 of module M00982.
6. Fumarate <=> Succinate. Reaction R02164 (BleG1_2655, BleG1_2654, BleG1_2656), as in step 6 of module M00982.
7. Succinate <=> Succinyl-CoA. ATP + Succinate + CoA <=> ADP + Orthophosphate + Succinyl-CoA (R00405, EC 6.2.1.5). Catalysed by succinyl-CoA synthetase alpha subunit: BleG1_2267; succinyl-CoA synthetase beta subunit: BleG1_2268.
8. Succinyl-CoA <=> 2-Oxoglutarate. Reaction R01197. No gene is listed for this step.
9. 2-Oxoglutarate <=> Isocitrate. Isocitrate + NADP+ <=> 2-Oxoglutarate + CO2 + NADPH + H+ (R00267, EC 1.1.1.42). Catalysed by isocitrate dehydrogenase: BleG1_2708.
10. Isocitrate <=> cis-Aconitate. Isocitrate <=> cis-Aconitate + H2O (R01900, EC 4.2.1.3). Catalysed by aconitate hydratase: BleG1_2150.
11. cis-Aconitate <=> Citrate. Citrate <=> cis-Aconitate + H2O (R01325, EC 4.2.1.3). Catalysed by aconitate hydratase: BleG1_2150.
12. Citrate <=> (3S)-Citryl-CoA. Reaction R01322. No gene is listed for this step.
13. (3S)-Citryl-CoA <=> Oxaloacetate + Acetyl-CoA. Reaction R00354. No gene is listed for this step.

Semi-phosphorylative Entner-Doudoroff pathway, gluconate => glycerate-3P (module M00308, partly present)
1. D-Gluconic acid <=> 2-Dehydro-3-deoxy-D-gluconate. Reaction R01538. No gene is listed for this step.
2. 2-Dehydro-3-deoxy-D-gluconate <=> 2-Dehydro-3-deoxy-6-phospho-D-gluconate. ATP + 2-Dehydro-3-deoxy-D-gluconate <=> ADP + 2-Dehydro-3-deoxy-6-phospho-D-gluconate (R01541, EC 2.7.1.45). Catalysed by 2-dehydro-3-deoxygluconokinase: BleG1_0309, BleG1_1840.
3. 2-Dehydro-3-deoxy-6-phospho-D-gluconate <=> D-Glyceraldehyde 3-phosphate + Pyruvate (R05605, EC 4.1.2.14). Catalysed by 2-dehydro-3-deoxyphosphogluconate aldolase / (4S)-4-hydroxy-2-oxoglutarate aldolase: BleG1_0310, BleG1_1734.
4. D-Glyceraldehyde 3-phosphate <=> 3-Phospho-D-glyceroyl phosphate. Reaction R01061 (BleG1_2999, BleG1_2698), as in step 3 of module M00165. Alternatively: Reaction R01063 (BleG1_2698), as in step 3 of module M00165.
5. 3-Phospho-D-glyceroyl phosphate <=> 3-Phospho-D-glycerate. Reaction R01512 (BleG1_2998), as in step 2 of module M00165.

Ascorbate degradation, ascorbate => D-xylulose-5P (module M00550, partly present)
1. Ascorbate <=> L-Ascorbate 6-phosphate. Protein N(pi)-phospho-L-histidine + Ascorbate <=> Protein histidine + L-Ascorbate 6-phosphate (R07671, EC 2.7.1.194). Catalysed by ascorbate PTS system EIIA or EIIAB component: BleG1_0587; ascorbate PTS system EIIB component: BleG1_0586, BleG1_1886; ascorbate PTS system EIIC component: BleG1_0585, BleG1_1885.
2. L-Ascorbate 6-phosphate <=> 3-Dehydro-L-gulonate 6-phosphate. Reaction R07677. No gene is listed for this step.
3. 3-Dehydro-L-gulonate 6-phosphate <=> L-Xylulose 5-phosphate. Reaction R07125. No gene is listed for this step.
4. L-Xylulose 5-phosphate <=> L-Ribulose 5-phosphate. L-Ribulose 5-phosphate <=> L-Xylulose 5-phosphate (R03244, EC 5.1.3.22). Catalysed by L-ribulose-5-phosphate 3-epimerase: BleG1_3627.
5. L-Ribulose 5-phosphate <=> D-Xylulose 5-phosphate (R05850, EC 5.1.3.4). Catalysed by L-ribulose-5-phosphate 4-epimerase: BleG1_1667.

Further reactions
- Acetyl-CoA <=> Malonyl-CoA. ATP + Acetyl-CoA + HCO3- <=> ADP + Orthophosphate + Malonyl-CoA (R00742, EC 6.4.1.2). Catalysed by acetyl-CoA carboxylase, biotin carboxylase subunit: BleG1_1321, BleG1_2447; acetyl-CoA carboxylase carboxyl transferase subunit alpha: BleG1_2713; acetyl-CoA carboxylase carboxyl transferase subunit beta: BleG1_2714; acetyl-CoA carboxylase biotin carboxyl carrier protein: BleG1_1322, BleG1_2448.
- Propenoyl-CoA <=> Propanoyl-CoA. Propanoyl-CoA + NADP+ <=> Propenoyl-CoA + NADPH + H+ (R00919, EC 1.3.1.-). Catalysed by acrylyl-CoA reductase (NADPH): BleG1_0100, BleG1_0332.
- Propanoyl-CoA <=> (S)-Methylmalonyl-CoA. ATP + Propanoyl-CoA + HCO3- <=> ADP + Orthophosphate + (S)-Methylmalonyl-CoA (R01859, EC 6.4.1.3). Catalysed by propionyl-CoA carboxylase beta subunit: BleG1_2571.
- (S)-Methylmalonyl-CoA <=> (R)-Methylmalonyl-CoA. (R)-Methylmalonyl-CoA <=> (S)-Methylmalonyl-CoA (R02765, EC 5.1.99.1). Catalysed by methylmalonyl-CoA/ethylmalonyl-CoA epimerase: BleG1_1562.
- Crotonoyl-CoA <=> (S)-3-Hydroxybutanoyl-CoA. (S)-3-Hydroxybutanoyl-CoA <=> Crotonoyl-CoA + H2O (R03026, EC 4.2.1.17). Catalysed by enoyl-CoA hydratase: BleG1_2662.
- (S)-3-Hydroxybutanoyl-CoA <=> Acetoacetyl-CoA. (S)-3-Hydroxybutanoyl-CoA + NAD+ <=> Acetoacetyl-CoA + NADH + H+ (R01975, EC 1.1.1.35). Catalysed by 3-hydroxyacyl-CoA dehydrogenase: BleG1_2977.
- Acetoacetyl-CoA <=> Acetyl-CoA. 2 Acetyl-CoA <=> CoA + Acetoacetyl-CoA (R00238, EC 2.3.1.16, 2.3.1.9). Catalysed by acetyl-CoA C-acetyltransferase: BleG1_0516, BleG1_1901, BleG1_3750; acetyl-CoA acyltransferase: BleG1_2976.
- Catechol <=> 2-Hydroxymuconate semialdehyde. Catechol + Oxygen <=> 2-Hydroxymuconate semialdehyde (R00816, EC 1.13.11.2). Catalysed by catechol 2,3-dioxygenase: BleG1_3255.
- 2-Hydroxymuconate <=> gamma-Oxalocrotonate (R03966, EC 5.3.2.6). Catalysed by 4-oxalocrotonate tautomerase: BleG1_3481, BleG1_3765.
- 4-Methylcatechol <=> 2-Hydroxy-5-methyl-cis,cis-muconic semialdehyde. 4-Methylcatechol + Oxygen <=> 2-Hydroxy-5-methyl-cis,cis-muconic semialdehyde (R05295, EC 1.13.11.2). Catalysed by catechol 2,3-dioxygenase: BleG1_3255.
- 2-Hydroxy-5-methyl-cis,cis-muconate <=> 2-Oxo-5-methyl-cis-muconate (R05389, EC 5.3.2.6). Catalysed by 4-oxalocrotonate tautomerase: BleG1_3481, BleG1_3765.
- (2S)-Ethylmalonyl-CoA <=> (2R)-Ethylmalonyl-CoA (R09979, EC 5.1.99.1). Catalysed by methylmalonyl-CoA/ethylmalonyl-CoA epimerase: BleG1_1562.
- Oxaloacetate + Acetyl-CoA <=> Citrate. Citrate + CoA <=> Acetyl-CoA + H2O + Oxaloacetate (R00351, EC 2.3.3.1, 2.3.3.5). Catalysed by citrate synthase: BleG1_1637, BleG1_2709.
- Isocitrate <=> Oxalosuccinate. Isocitrate + NADP+ <=> Oxalosuccinate + NADPH + H+ (R01899, EC 1.1.1.42). Catalysed by isocitrate dehydrogenase: BleG1_2708.
- Oxalosuccinate <=> 2-Oxoglutarate. Oxalosuccinate <=> 2-Oxoglutarate + CO2 (R00268, EC 1.1.1.42). Catalysed by isocitrate dehydrogenase: BleG1_2708.
- 2-Oxoglutarate <=> L-Glutamate. L-Glutamate + NADP+ + H2O <=> 2-Oxoglutarate + Ammonia + NADPH + H+ (R00248, EC 1.4.1.13, 1.4.1.3, 1.4.1.4). Catalysed by glutamate dehydrogenase (NAD(P)+): BleG1_0523; glutamate dehydrogenase (NADP+): BleG1_0807; glutamate synthase (NADPH) large chain: BleG1_1966; glutamate synthase (NADPH) small chain: BleG1_1965.
- 5-Oxopentanoate <=> Glutarate. 5-Oxopentanoate + NAD+ + H2O <=> Glutarate + NADH + H+ (R02401, EC 1.2.1.20). Catalysed by succinate-semialdehyde dehydrogenase / glutarate-semialdehyde dehydrogenase: BleG1_0271, BleG1_1274.
- (S)-2-Hydroxyglutarate <=> 2-Oxoglutarate. (S)-2-Hydroxyglutarate + Quinone <=> 2-Oxoglutarate + Hydroquinone (R12217, EC 1.1.5.13). Catalysed by (S)-2-hydroxyglutarate dehydrogenase: BleG1_1601.
- Glycine <=> L-Serine. 5,10-Methylenetetrahydrofolate + Glycine + H2O <=> Tetrahydrofolate + L-Serine (R00945, EC 2.1.2.1). Catalysed by glycine hydroxymethyltransferase: BleG1_3722.
- Hydroxypyruvate <=> D-Glycerate. D-Glycerate + NAD+ <=> Hydroxypyruvate + NADH + H+ (R01388, EC 1.1.1.26, 1.1.1.81). Catalysed by glyoxylate reductase: BleG1_3202; glyoxylate/hydroxypyruvate/2-ketogluconate reductase: BleG1_4080.
- D-Glycerate <=> 2-Phospho-D-glycerate. D-Glycerate + ATP <=> 2-Phospho-D-glycerate + ADP (R08572, EC 2.7.1.165). Catalysed by glycerate 2-kinase: BleG1_3532.
- 2-Phospho-D-glycerate <=> Phosphoenolpyruvate. 2-Phospho-D-glycerate <=> Phosphoenolpyruvate + H2O (R00658, EC 4.2.1.11). Catalysed by enolase 1/2/3: BleG1_2995.
- 2-(1,2-Epoxy-1,2-dihydrophenyl)acetyl-CoA <=> 2-Oxepin-2(3H)-ylideneacetyl-CoA (R09837, EC 5.3.3.18). Catalysed by 2-(1,2-epoxy-1,2-dihydrophenyl)acetyl-CoA isomerase: BleG1_3771.
- 3-Oxo-5,6-dehydrosuberyl-CoA <=> 5-Carboxy-2-pentenoyl-CoA. 3-Oxo-5,6-dehydrosuberyl-CoA + CoA <=> 5-Carboxy-2-pentenoyl-CoA + Acetyl-CoA (R09839, EC 2.3.1.223). Catalysed by 2-(1,2-epoxy-1,2-dihydrophenyl)acetyl-CoA isomerase: BleG1_3771.
- (3S)-3-Hydroxyadipyl-CoA <=> 3-Oxoadipyl-CoA. (3S)-3-Hydroxyadipyl-CoA + NAD+ <=> 3-Oxoadipyl-CoA + NADH + H+ (R06941, EC 1.1.1.157). Catalysed by 3-hydroxybutyryl-CoA dehydrogenase: BleG1_3749.
- 3-Oxoadipyl-CoA <=> Succinyl-CoA. Succinyl-CoA + Acetyl-CoA <=> CoA + 3-Oxoadipyl-CoA (R00829, EC 2.3.1.16). Catalysed by acetyl-CoA acyltransferase: BleG1_2976.
- Acetate <=> Acetyl-CoA. ATP + Acetate + CoA <=> AMP + Diphosphate + Acetyl-CoA (R00235, EC 6.2.1.1). Catalysed by acetyl-CoA synthetase: BleG1_0916, BleG1_2751.
- 10-Formyltetrahydrofolate <=> 5,10-Methenyltetrahydrofolate. 5,10-Methenyltetrahydrofolate + H2O <=> 10-Formyltetrahydrofolate + H+ (R01655, EC 3.5.4.9). Catalysed by methylenetetrahydrofolate dehydrogenase (NADP+) / methenyltetrahydrofolate cyclohydrolase: BleG1_0846.
- 5,10-Methenyltetrahydrofolate <=> 5,10-Methylenetetrahydrofolate. 5,10-Methylenetetrahydrofolate + NADP+ <=> 5,10-Methenyltetrahydrofolate + NADPH (R01220, EC 1.5.1.5). Catalysed by methylenetetrahydrofolate dehydrogenase (NADP+) / methenyltetrahydrofolate cyclohydrolase: BleG1_0846.
- 5,10-Methylenetetrahydrofolate <=> 5-Methyltetrahydrofolate. 5-Methyltetrahydrofolate + NAD+ <=> 5,10-Methylenetetrahydrofolate + NADH + H+ (R07168, EC 1.5.1.54). Catalysed by methionine synthase / methylenetetrahydrofolate reductase (NADH): BleG1_2052.
- (2R)-3-Sulfolactate <=> 3-Sulfopyruvate. (2R)-3-Sulfolactate + NAD+ <=> 3-Sulfopyruvate + NADH + H+ (R07136, EC 1.1.1.37). Catalysed by malate dehydrogenase: BleG1_2707.
- D-Galactonate <=> 2-Dehydro-3-deoxy-D-galactonate. D-Galactonate <=> 2-Dehydro-3-deoxy-D-galactonate + H2O (R03033, EC 4.2.1.6). Catalysed by galactonate dehydratase: BleG1_1735.
- D-Galacturonate <=> D-Tagaturonate (R01983, EC 5.3.1.12). Catalysed by glucuronate isomerase: BleG1_1802.
- 3-Oxopropanoate <=> Acetyl-CoA. 3-Oxopropanoate + CoA + NAD+ <=> Acetyl-CoA + CO2 + NADH + H+ (R00705, EC 1.2.1.18, 1.2.1.27). Catalysed by malonate-semialdehyde dehydrogenase (acetylating) / methylmalonate-semialdehyde dehydrogenase: BleG1_0254, BleG1_1641.
- 3-Oxopropanoate <=> Acetyl-CoA. 3-Oxopropanoate + CoA + NADP+ <=> Acetyl-CoA + CO2 + NADPH + H+ (R00706, EC 1.2.1.18). Catalysed by malonate-semialdehyde dehydrogenase (acetylating) / methylmalonate-semialdehyde dehydrogenase: BleG1_0254, BleG1_1641.
- D-Fructose 6-phosphate <=> D-Fructose 1,6-bisphosphate. ATP + D-Fructose 6-phosphate <=> ADP + D-Fructose 1,6-bisphosphate (R00756, EC 2.7.1.11). Catalysed by 6-phosphofructokinase 1: BleG1_2712.
- Oxaloacetate <=> Phosphoenolpyruvate. ATP + Oxaloacetate <=> ADP + Phosphoenolpyruvate + CO2 (R00341, EC 4.1.1.49). Catalysed by phosphoenolpyruvate carboxykinase (ATP): BleG1_2794.
- 2-Oxo-2,3-dihydrofuran-5-acetate <=> 3-Oxoadipate. 2-Oxo-2,3-dihydrofuran-5-acetate + H2O <=> 3-Oxoadipate (R02991, EC 3.1.1.24). Catalysed by 3-oxoadipate enol-lactonase: BleG1_0520.
- Ectoine <=> N(alpha)-Acetyl-L-2,4-diaminobutyrate. Ectoine + H2O <=> N(alpha)-Acetyl-L-2,4-diaminobutyrate (R09800, EC 3.5.4.44). Catalysed by ectoine hydrolase: BleG1_4014.
- Thiosulfate <=> Tetrathionate. 2 Thiosulfate + Decylubiquinone <=> Tetrathionate + Decylubiquinol (R07177, EC 1.8.5.2). Catalysed by thiosulfate dehydrogenase (quinone) large subunit: BleG1_0514, BleG1_3569.
- Acetaldehyde <=> Acetate. Acetaldehyde + NAD+ + H2O <=> Acetate + NADH + H+ (R00710, EC 1.2.1.3). Catalysed by aldehyde dehydrogenase (NAD+): BleG1_1169, BleG1_3881.
- Acetaldehyde <=> Acetate. Acetaldehyde + NADP+ + H2O <=> Acetate + NADPH + H+ (R00711, EC 1.2.1.-). Catalysed by aldehyde dehydrogenase: BleG1_1074.
- Glycolaldehyde <=> Glycolate. Glycolaldehyde + NAD+ + H2O <=> Glycolate + NADH + H+ (R01333, EC 1.2.1.21). Catalysed by lactaldehyde dehydrogenase / glycolaldehyde dehydrogenase: BleG1_0166.
- Glycolate <=> Glyoxylate. Glycolate + NADP+ <=> Glyoxylate + NADPH + H+ (R00465, EC 1.1.1.79). Catalysed by glyoxylate/hydroxypyruvate/2-ketogluconate reductase: BleG1_4080.
- Glycolate <=> Glyoxylate. Glycolate + Oxygen <=> Glyoxylate + Hydrogen peroxide (R00475, EC 1.1.3.15). Catalysed by glycolate dehydrogenase FAD-linked subunit: BleG1_1599; glycolate dehydrogenase iron-sulfur subunit: BleG1_1600.
- Glycolate <=> Glyoxylate. Glycolate + Acceptor <=> Glyoxylate + Reduced acceptor (R00476, EC 1.1.99.14). Catalysed by glycolate dehydrogenase FAD-linked subunit: BleG1_1599; glycolate dehydrogenase iron-sulfur subunit: BleG1_1600.
